Ascorbate and aldarate metabolism in Thermobaculum terrenum (strain ATCC BAA-798 / YNP1)
Subsystem of Path2Models BMID000000141344, a genome-scale metabolic model of Thermobaculum terrenum (strain ATCC BAA-798 / YNP1). It holds 10 reactions and 10 genes.
The model assigns no subsystems; reactions are grouped by the KEGG pathway of their KEGG reaction, so a group may be only a fragment of its pathway. Arrows are two-way because the pipeline did not curate directions.

reaction | equation | compartment | EC | gene rule | PMID
MNXR5727_i: 2,5-dioxopentanoate:NADP+ 5-oxidoreductase | H2O + NADP(+) + 2,5-dioxopentanoate ⇌ 2 H(+) + 2-oxoglutarate + NADPH | intracellular | 1.2.1.-, 1.2.1.26, 1.2.1.3 | Tter_0212 or Tter_0560 | -
MNXR5652_i: L-Gulono-1,4-lactone lactonohydrolase | H2O + L-gulono-1,4-lactone ⇌ H(+) + L-gulonate | intracellular | 3.1.1.17, 3.1.1.25 | Tter_2396 | -
MNXR2674_i: 5-Dehydro-4-deoxy-D-glucarate tartronate-semialdehyde-lyase | pyruvate + 2-hydroxy-3-oxopropanoate ⇌ 5-dehydro-4-deoxy-D-glucarate(2-) | intracellular | 4.1.2.20 | MetaCyc_GHMJ_2242_MONOMER | -
MNXR2675_i: D-Glucarate hydro-lyase | H2O + 5-dehydro-4-deoxy-D-glucarate(2-) ⇌ D-glucarate | intracellular | 4.2.1.40 | - | -
MNXR31570_i: D-Glucuronolactone:NAD+ oxidoreductase | 3 H(+) + NADH(2-) + D-glucarate ⇌ D-glucurono-6,3-lactone + 2 H2O + NAD(+) | intracellular | 1.2.1.3 | Tter_0212 or Tter_0560 | -
MNXR24865_i: UDP-glucose:NAD+ 6-oxidoreductase | H2O + UDP-D-glucose(2-) + 2 NAD(+) ⇌ 3 H(+) + 2 NADH(2-) + UDP-alpha-D-glucuronate(3-) | intracellular | 1.1.1.22 | Tter_0698 or Tter_1130 or MetaCyc_GHMJ_712_MONOMER or MetaCyc_GHMJ_1170_MONOMER | -
MNXR26808_i: L-galactose:NAD+ 1-oxidoreductase | H(+) + NADH(2-) + L-galactono-1,4-lactone ⇌ L-galactopyranose + NAD(+) | intracellular | 1.1.1.122, 1.1.1.316 | Tter_0272 | -
MNXR2498_i: galactarate hydro-lyase (5-dehydro-4-deoxy-D-glucarate-forming) | H2O + 5-dehydro-4-deoxy-D-glucarate(2-) ⇌ D-galactarate | intracellular | 4.2.1.42 | MetaCyc_GHMJ_2371_MONOMER | -
MNXR6097_i: R03277 | pyruvate + 2-hydroxy-3-oxopropanoate ⇌ 2-dehydro-3-deoxy-D-glucarate(2-) | intracellular | 4.1.2.20 | MetaCyc_GHMJ_2242_MONOMER | -
MNXR4588_i: L-ribulose-5-phosphate 4-epimerase | D-xylulose 5-phosphate(2-) ⇌ L-ribulose 5-phosphate(2-) | intracellular | 5.1.3.4 | - | -